One subsystem of carve_LBmedium_Btheta (inestm28/BioinformaticsDissertation2022), a genome-scale metabolic model of an organism or community that the file does not name: 4 reactions and 4 genes.
The model file names no subsystems; reactions are grouped by the subsystem or pathway that their identifiers have in BiGG, VMH, KEGG or MetaCyc, so a group may be only a fragment of its pathway.

- Glycine + H+ + Lipoylprotein S2X => S Aminomethyldihydrolipoylprotein CH6NS2X + CO2 in the cytosol. Glycine-cleavage complex (EC 1.4.4.2), encoded by WP_008764743.1 or WP_008765866.1 or WP_011108698.1. KEGG R03425; MetaNetX MNXR100067.
- 2-Oxobutanoate + CoA + NAD+ => CO2 + NADH + Propanoyl-CoA in the cytosol. 2-Oxobutanoate dehydrogenase, cytosolic, encoded by WP_011108698.1. Rhea 33223, 33224; MetaNetX MNXR102133.
- L-Serine => 2-aminoprop-2-enoate + H2O + H+ in the cytosol. SERDA, encoded by WP_022470187.1.
- 2-aminoprop-2-enoate + H2O + H+ => Ammonium + Pyruvate in the cytosol. APDH, no gene assigned.

Genes: WP_008764743.1, WP_008765866.1, WP_011108698.1, WP_022470187.1

Subsystem: Glycine, serine and threonine metabolism